Model Exported from COBRA Toolbox (hongzhonglu/yeast_GEM_multi_omics_analysis), a genome-scale metabolic model of Saccharomyces cerevisiae S288C: subsystems with one or two reactions

Biotin metabolism
1. 8-amino-7-oxononanoate synthase
   H+ + L-alanine + pimeloyl-CoA => 8-amino-7-oxononanoate + carbon dioxide + coenzyme A  (cytoplasm)
   Note: model.S(601,77) curated (PR #222)

Carnitine metabolism
1. carnitine O-acetyltransferase
   (R)-carnitine + acetyl-CoA => coenzyme A + O-acetylcarnitine  (cytoplasm)
   Genes: CAT2 [YML042W]
2. carnitine O-acetyltransferase
   coenzyme A + O-acetylcarnitine => (R)-carnitine + acetyl-CoA  (cytoplasm)
   Genes: CAT2 [YML042W]

Transport [e, ce]
1. zymosterol transport
   zymosterol (s_1571) <=> zymosterol (s_1568)  (cytoplasm)
   Genes: PDR11 [YIL013C] or AUS1 [YOR011W]

Propanoate metabolism
1. methylglyoxal synthase
   dihydroxyacetone phosphate => methylglyoxal + phosphate  (cytoplasm)

Superoxide metabolism
1. superoxide:superoxide oxidoreductase
   2 H+ + 2 superoxide => hydrogen peroxide + oxygen  (cytoplasm)
   Genes: SOD2 [YHR008C]
   Note: added after new annotation (PR #142) | rxnDirection curated (PR #227)
2. superoxide:superoxide oxidoreductase
   2 H+ + 2 superoxide => hydrogen peroxide + oxygen  (cytoplasm)
   Genes: SOD1 [YJR104C]
   Note: added after new annotation (PR #142) | rxnDirection curated (PR #227)

Transport [m, v]
1. Zinc transporter YKE4
   Zn(2+) (s_4026) <=> Zn(2+) (s_4027)  (cytoplasm)
   Genes: ZRC1 [YMR243C] or COT1 [YOR316C]
   Note: added after new annotation (PR #142)

Other
1. Benzil reductase ((S)-benzoin forming) IRC24 (EC 1.1.1.320) (Increased recombination centers protein 24)
   NADP(+) + (S)-benzoin <=> H+ + NADPH + benzil  (cytoplasm)
   Genes: IRC24 [YIR036C]
   Note: added after new annotation (PR #142)

Cellular response to anaerobic conditions
1. succinate:NAD+ oxidoreductase
   fumarate + H+ + NADH => NAD + succinate  (cytoplasm)
   Genes: OSM1 [YJR051W]
   Note: added after new annotation (PR #142) | rxnDirection curated (PR #227)

Ascorbate and aldarate metabolism
1. D-Glucuronolactone:NAD+ oxidoreductase
   2 H2O + NAD + D-Glucuronolactone => 3 H+ + NADH + D-Glucarate  (cytoplasm)
   Genes: HFD1 [YMR110C]
   Note: added after new annotation (PR #142) | rxnDirection curated (PR #227)
2. 4-Trimethylammoniobutanal:NAD+ 1-oxidoreductase; 4-Trimethylammoniobutanal:NAD+ oxidoreductase
   H2O + NAD + 4-Trimethylammoniobutanal <=> 2 H+ + NADH + 4-Trimethylammoniobutanoate  (cytoplasm)
   Genes: HFD1 [YMR110C]
   Note: added after new annotation (PR #142) | model.S(601,3658) curated (PR #222)

Insect hormone biosynthesis
1. farnesal:NAD+ oxidoreductase
   H2O + NAD + 2-trans,6-trans-Farnesal <=> 2 H+ + NADH + Farnesoic acid  (cytoplasm)
   Genes: HFD1 [YMR110C]
   Note: added after new annotation (PR #142) | model.S(601,3668) curated (PR #222)

Taurine and hypotaurine metabolism
1. alkaline phosphatase
   H2O + cysteamine S-phosphate => phosphate + cysteamine  (cytoplasm)
2. Cysteamine:oxygen oxidoreductase
   oxygen + cysteamine => H+ + hypotaurine  (cytoplasm)